Results_151015_negative_control_0.25_iMM904_NADcorrected_1127_FTHFLm_YPD (tlawrence3/Tasmanian-Devil): Transport, Endoplasmic Reticular
Organism: Saccharomyces cerevisiae S288C
10 reactions.
The model file names no subsystems; reactions are grouped by the subsystem or pathway that their identifiers have in BiGG, VMH, KEGG or MetaCyc, so a group may be only a fragment of its pathway.

reaction | equation | compartment | EC | gene rule | PMID
6 phospho D glucono 1 5 lactone endoplasmic reticular transport via diffusion | 6 phospho D glucono 1 5 lactone [cytosol] <=> 6 phospho D glucono 1 5 lactone [endoplasmic reticulum] | several | - | - | -
Dolichol phosphate endoplasmic reticular transport via proton symport | Dolichol_phosphate [cytosol] + H [cytosol] <=> Dolichol_phosphate [endoplasmic reticulum] + H [endoplasmic reticulum] | several | - | - | -
Ergosterol endoplasmic reticular transport | Ergosterol [endoplasmic reticulum] <=> Ergosterol [cytosol] | several | - | - | -
Ergosta 5 6 22 24  28  tetraen 3beta ol endoplamic reticular transport | Ergosta 5 7 22 24 28 tetraen 3beta ol [cytosol] <=> Ergosta 5 7 22 24 28 tetraen 3beta ol [endoplasmic reticulum] | several | - | - | -
Glucose 6 phosphate endoplasmic reticular transport via diffusion | D Glucose 6 phosphate [cytosol] <=> D Glucose 6 phosphate [endoplasmic reticulum] | several | - | - | -
H2O endoplasmic reticulum transport | H2O [cytosol] <=> H2O [endoplasmic reticulum] | several | - | - | -
Mannan endoplasmic reticulum transport via diffusion | Mannan [cytosol] <=> Mannan [endoplasmic reticulum] | several | - | - | -
O2  transport  endoplasmic reticulum | O2 [cytosol] <=> O2 [endoplasmic reticulum] | several | - | - | -
Squalene 2 3 epoxide endoplamic reticular transport | S Squalene 2 3 epoxide [endoplasmic reticulum] <=> S Squalene 2 3 epoxide [cytosol] | several | - | - | -
Squalene endoplamic reticular transport | Squalene [cytosol] <=> Squalene [endoplasmic reticulum] | several | - | - | -